Jerby2010_Liver_Metabolism (synthetichealth/synthea): Tyrosine metabolism
Organism: Homo sapiens
41 reactions and 38 genes.

- 3-Methoxy-4-hydroxyphenylglycolaldehyde + H2O + NADP+ <-> 3-Methoxy-4-hydroxymandelate + 2 H+ + NADPH in the cytoplasm. 3-Methoxy-4-hydroxyphenylglycolaldehyde:NADP+ oxidoreductase, encoded by (ALDH3B2) or (ALDH1A3) or (ALDH3B1) or (ALDH3A1).
- O2 + 2 L-Tyrosine -> 2 3,4-Dihydroxy-L-phenylalanine in the cytoplasm. Tyrosine:dopa oxidase (EC 1.14.18.1), encoded by TYR.
- 2 3,4-Dihydroxy-L-phenylalanine + O2 -> 2 Dopaquinone + 2 H2O in the cytoplasm. Tyrosine:dopa oxidase (dopaquinone producing 2) (EC 1.14.18.1), encoded by TYR.
- Dopaquinone <-> 2-Carboxy-2,3-dihydro-5,6-dihydroxyindole + H+ in the cytoplasm. Dopaquinone isomerase 1, no gene assigned.
- 2 2-Carboxy-2,3-dihydro-5,6-dihydroxyindole + O2 -> 2 L-Dopachrome + 2 H2O in the cytoplasm. L-dopachrome isomerase 1, encoded by TYR.
- L-Dopachrome <-> 5,6-Dihydroxyindole-2-carboxylate in the cytoplasm. Dopachrome tautomerase (EC 5.3.3.12), encoded by DCT.
- 5,6-Dihydroxyindole-2-carboxylate -> Melanin in the cytoplasm. Tyrosinase, encoded by TYRP1.
- 3,4-Dihydroxy-L-phenylalanine + H+ -> CO2 + Dopamine in the cytoplasm. 3-Hydroxy-L-tyrosine carboxy-lyase (EC 4.1.1.28), encoded by DDC.
- Dopamine + 3'-Phosphoadenylyl sulfate -> Dopamine 3-O-sulfate + H+ + Adenosine 3',5'-bisphosphate in the cytoplasm. Dopamine Sulfotransferase (EC 2.8.2.1), encoded by (SULT1A2) or (SULT1A1) or (SULT1A2) or (SULT1A3) or (SULT1A1) or (SULT1A3) or (SULT1A1) or (SULT1A1) or (SULT1A3) or (SULT1A1).
- L-Ascorbate + Dopamine + O2 -> Dehydroascorbate + H2O + Norepinephrine in the cytoplasm. dopamine beta-monooxygenase (EC 1.14.17.1), encoded by (MOXD1) or (DBH).
- Norepinephrine + 3'-Phosphoadenylyl sulfate -> H+ + Sulfate derivative of norepinephrine + Adenosine 3',5'-bisphosphate in the cytoplasm. Norepinephrine Sulfotransferase, encoded by (SULT1A3) or (SULT1A3) or (SULT1A3).
- S-Adenosyl-L-methionine + Norepinephrine -> Adrenaline + S-Adenosyl-L-homocysteine + H+ in the cytoplasm. noradrenaline N-methyltransferase (EC 2.1.1.28), encoded by PNMT.
- Adrenaline + H2O + O2 -> 3,4-Dihydroxymandelaldehyde + Hydrogen peroxide + Methylamine in the cytoplasm. 4-[(1R)-1-Hydroxy-2-(methylamino)ethyl]-1,2-benzenediol:oxygen oxidoreductase(deaminating)(flavin-containing) (EC 1.4.3.4), encoded by (MAOA) or (MAOB).
- 3,4-Dihydroxymandelaldehyde + H2O + NAD+ -> 3,4-Dihydroxymandelate + 2 H+ + NADH in the cytoplasm. 3,4-Dihydroxymandelaldehyde:NAD+ oxidoreductase (EC 1.2.1.5), encoded by (ALDH3B1) or (ALDH3A1) or (ALDH1A3).
- 3,4-Dihydroxymandelaldehyde + H2O + NADP+ <-> 3,4-Dihydroxymandelate + 2 H+ + NADPH in the cytoplasm. 3,4-Dihydroxymandelaldehyde:NADP+ oxidoreductase, encoded by (ALDH3B1) or (ALDH3B2).
- 3,4-Dihydroxymandelaldehyde + H+ + NADH <-> 3,4-Dihydroxyphenylethyleneglycol + NAD+ in the cytoplasm. 3,4-Dihydroxyphenylethyleneglycol:NAD+ oxidoreductase (EC 1.1.1.1), encoded by (ADH6) or (ADH4) or (ADH1B and ADH1A) or (ADH7) or (ADH1C and ADH1A) or (ADH5) or (ADHFE1) or (ADH1B and ADH1C).
- H2O + Methylamine + O2 -> Formaldehyde + Hydrogen peroxide + Ammonium in the cytoplasm. Methylamine oxidase (EC 1.4.3.21, 1.4.3.6), encoded by (AOC3) or (AOC1) or (AOC2) or (AOC2).
- Formaldehyde + Reduced glutathione + NAD+ <-> S-Formylglutathione + H+ + NADH in the cytoplasm. formaldehyde dehydrogenase (EC 1.1.1.284, 1.2.1.1), encoded by ADH5.
- S-Formylglutathione + H2O <-> Formate + Reduced glutathione + H+ in the cytoplasm. S-Formylglutathione hydralase, encoded by ESD.
- Adrenaline + S-Adenosyl-L-methionine -> S-Adenosyl-L-homocysteine + H+ + Metanephrine in the cytoplasm. S-Adenosyl-L-methionine:catechol O-methyltransferase (EC 2.1.1.6), encoded by COMTD1.
- H2O + Norepinephrine + O2 -> 3,4-Dihydroxymandelaldehyde + Hydrogen peroxide + Ammonium in the cytoplasm. 4-[(1R)-2-Amino-1-hydroxyethyl]-1,2-benzenediol:oxygen oxidoreductase(deaminating)(flavin-containing) (EC 1.4.3.4), encoded by (MAOA) or (MAOB).
- 2-Oxoglutarate + L-Tyrosine <-> 3-(4-Hydroxyphenyl)pyruvate + L-Glutamate in the cytoplasm. tyrosine transaminase (EC 2.6.1.1, 2.6.1.5, 2.6.1.57), encoded by GOT1.
- 3-(4-Hydroxyphenyl)pyruvate + O2 -> CO2 + Homogentisate in the cytoplasm. 4-Hydroxyphenylpyruvate:oxygen oxidoreductase (EC 1.13.11.27), encoded by HPD.
- Homogentisate + O2 -> 4-Maleylacetoacetate + H+ in the cytoplasm. Homogentisate:oxygen 1,2-oxidoreductase (decyclizing) (EC 1.13.11.5), encoded by HGD.
- 4-Maleylacetoacetate -> 4-Fumarylacetoacetate in the cytoplasm. maleylacetoacetate isomerase (EC 5.2.1.2), encoded by (GSTZ1) or (GSTZ1) or (GSTZ1).
- 4-Fumarylacetoacetate + H2O -> Acetoacetate + Fumarate + H+ in the cytoplasm. fumarylacetoacetase (EC 3.7.1.2), encoded by FAH.
- O2 + Tetrahydrobiopterin + L-Tyrosine -> 3,4-Dihydroxy-L-phenylalanine + Tetrahydrobiopterin-4a-carbinolamine in the cytoplasm. tyrosine 3-monooxygenase, encoded by (TH) or (TH) or (TH).
- H+ + NADPH + O2 -> Hydrogen peroxide + NADP+ in the cytoplasm. Hydrogen peroxide synthesis (NADPH dependent) (EC 1.6.3.1), encoded by (DUOX1) or (DUOX2) or (DUOX1).
- 3-Methoxy-4-hydroxyphenylglycolaldehyde + H2O + NAD+ -> 3-Methoxy-4-hydroxymandelate + 2 H+ + NADH in the cytoplasm. 3-Methoxy-4-hydroxyphenylglycolaldehyde:NAD+ oxidoreductase (EC 1.2.1.5), encoded by (ALDH3B2) or (ALDH1A3) or (ALDH3B1) or (ALDH3A1).
- 3,4-Dihydroxyphenylacetaldehyde + H2O + NAD+ -> 3,4-Dihydroxyphenylacetate + 2 H+ + NADH in the cytoplasm. 3,4-Dihydroxyphenylacetaldehyde:NAD+ oxidoreductase, encoded by (ALDH3A1) or (ALDH3B2) or (ALDH1A3) or (ALDH3B1).
- 3,4-Dihydroxyphenylacetaldehyde + H2O + NADP+ <-> 3,4-Dihydroxyphenylacetate + 2 H+ + NADPH in the cytoplasm. 3,4-Dihydroxyphenylacetaldehyde:NADP+ oxidoreductase, encoded by (ALDH3B2) or (ALDH3B1) or (ALDH3A1).
- H+ + L-Tyrosine -> CO2 + Tyramine in the cytoplasm. L-Tyrosine carboxy-lyase (EC 4.1.1.25, 4.1.1.28), encoded by DDC.
- 3'-Phosphoadenylyl sulfate + Tyramine -> H+ + Adenosine 3',5'-bisphosphate + Tyramine O-sulfate in the cytoplasm. Tyramine Sulfotransferase, encoded by (SULT1A3) or (SULT1A3) or (SULT1A1) or (SULT1A1) or (SULT1A1) or (SULT1A3) or (SULT1A1) or (SULT1A1).
- H2O + O2 + Tyramine -> 4-Hydroxyphenylacetaldehyde + Hydrogen peroxide + Ammonium in the cytoplasm. Tyramine:oxygen oxidoreductase(deaminating)(flavin-containing) (cytosol) (EC 1.4.3.21, 1.4.3.22, 1.4.3.4), encoded by (MAOA) or (MAOB).
- 4-Hydroxyphenylacetaldehyde + H2O + NADP+ <-> 4-Hydroxyphenylacetate + 2 H+ + NADPH in the cytoplasm. 4-Hydroxyphenylacetaldehyde:NADP+ oxidoreductase, encoded by (ALDH3B2) or (ALDH1A3) or (ALDH3B1) or (ALDH3A1).
- Hydrogen peroxide + 2 H+ + 2 Iodide -> 2 H2O + Iodine in the cytoplasm. thyroid peroxidase (EC 1.11.1.8), encoded by (TPO) or (TPO) or (TPO) or (TPO) or (TPO).
- 3-Iodo-L-tyrosine + Iodine -> 3,5-Diiodo-L-tyrosine + H+ + Iodide in the cytoplasm. Iodide:hydrogen-peroxide oxidoreductase 2 (EC 1.11.1.8), encoded by (TPO) or (TPO) or (TPO) or (TPO) or (TPO).
- 3,5-Diiodo-L-tyrosine + 3-Iodo-L-tyrosine + Hydrogen peroxide -> 2-Aminoacrylate + 2 H2O + Triiodothyronine in the cytoplasm. Iodide:hydrogen-peroxide oxidoreductase 3 (EC 1.11.1.8), encoded by (TPO) or (TPO) or (TPO) or (TPO) or (TPO).
- 3'-Phosphoadenylyl sulfate + Triiodothyronine -> H+ + Adenosine 3',5'-bisphosphate + Triiodothyronine sulfate in the cytoplasm. Triiodothyronine Sulfotransferase (EC 2.8.2.1), encoded by (SULT1A1) or (SULT1A1) or (SULT1A1) or (SULT1A1) or (SULT1A1).
- 2 3,5-Diiodo-L-tyrosine + Hydrogen peroxide -> 2-Aminoacrylate + 2 H2O + L-Thyroxine in the cytoplasm. Iodide:hydrogen-peroxide oxidoreductase 4 (EC 1.11.1.8), encoded by (TPO) or (TPO) or (TPO) or (TPO) or (TPO).
- Iodine + L-Tyrosine -> 3-Iodo-L-tyrosine + H+ + Iodide in the cytoplasm. Iodide:hydrogen-peroxide oxidoreductase (EC 1.11.1.8), encoded by (TPO) or (TPO) or (TPO) or (TPO) or (TPO).